# Sulfur cycle - Bacillus sp. FJAT-18017
KEGG pathway bacf01320
Organism: Bacillus sp. FJAT-18017 (Prokaryotes > Bacteria > Bacilli > Bacillus)
Projected from a reference pathway through KEGG orthologs, so not all of it need apply to this organism.
Only part of this genome's gene assignments is listed here.
Class: Pathway map

Assimilatory sulfate reduction, sulfate => H2S (module M00176, partly present)
(1) Sulfate => Adenylyl sulfate. ATP + Sulfate <=> Diphosphate + Adenylyl sulfate (R00529, EC 2.7.7.4). Catalysed by sulfate adenylyltransferase: sat (AM500_03475).
(2) Adenylyl sulfate => 3'-Phosphoadenylyl sulfate. ATP + Adenylyl sulfate <=> ADP + 3'-Phosphoadenylyl sulfate (R00509, EC 2.7.1.25). Catalysed by adenylylsulfate kinase: AM500_03480.
(3) 3'-Phosphoadenylyl sulfate => Sulfite. Thioredoxin + 3'-Phosphoadenylyl sulfate <=> Thioredoxin disulfide + Sulfite + Adenosine 3',5'-bisphosphate (R02021, EC 1.8.4.8). Catalysed by phosphoadenosine phosphosulfate reductase: AM500_03470.
(4) Sulfite => Hydrogen sulfide. Reaction R00858 or R00859.

Further reactions
- Hydrogen sulfide => L-Cysteine. O-Acetyl-L-serine + Hydrogen sulfide <=> L-Cysteine + Acetate (R00897, EC 2.5.1.47). Catalysed by cysteine synthase: AM500_14610.

Modules complete in this genome
- Cysteine biosynthesis, serine => cysteine (M00021)
